EMBL GEMs Corynebacterium matruchotii ATCC 14266: Cell Envelope Biosynthesis
Organism: Corynebacterium matruchotii ATCC 14266
57 reactions and 28 genes.
The model file names no subsystems; reactions are grouped by the subsystem or pathway that their identifiers have in BiGG, VMH, KEGG or MetaCyc, so a group may be only a fragment of its pathway.

1. D-alanine-D-alanine ligase (reversible) (ALAALAr), EC 6.3.2.4
   2 D-Alanine + ATP <-> ADP + D-Alanyl-D-alanine + H+ + Phosphate  (cytosol)
   Genes: HMPREF0299_RS08990 or WP_040432308.1

2. UDP-N-acetylmuramoyl-L-alanyl-D-glutamyl-meso-2,6-diaminopimeloyl-D-alanyl-D-alanine synthetase (UGMDDS), EC 6.3.2.10
   D-Alanyl-D-alanine + ATP + UDP-N-acetylmuramoyl-L-alanyl-D-gamma-glutamyl-meso-2,6-diaminopimelate -> ADP + H+ + Phosphate + UDP-N-acetylmuramoyl-L-alanyl-D-glutamyl-meso-2,6-diaminopimeloyl-D-alanyl-D-alanine  (cytosol)
   Genes: HMPREF0299_RS07570

3. Phospho-N-acetylmuramoyl-pentapeptide-transferase (meso-2,6-diaminopimelate) (PAPPT3), EC 2.7.8.13
   Undecaprenyl phosphate + UDP-N-acetylmuramoyl-L-alanyl-D-glutamyl-meso-2,6-diaminopimeloyl-D-alanyl-D-alanine -> Undecaprenyl-diphospho-N-acetylmuramoyl-L-alanyl-D-glutamyl-meso-2,6-diaminopimeloyl-D-alanyl-D-alanine + UMP  (cytosol)
   Genes: mraY

4. UDP-N-acetylglucosamine-N-acetylmuramyl-(pentapeptide)pyrophosphoryl-undecaprenol N-acetylglucosamine transferase (UAGPT3), EC 2.4.1.227
   UDP-N-acetyl-D-glucosamine + Undecaprenyl-diphospho-N-acetylmuramoyl-L-alanyl-D-glutamyl-meso-2,6-diaminopimeloyl-D-alanyl-D-alanine -> H+ + Undecaprenyl-diphospho-N-acetylmuramoyl-(N-acetylglucosamine)-L-ala-D-glu-meso-2,6-diaminopimeloyl-D-ala-D-ala + UDP  (cytosol)
   Genes: murG

5. Fatty-acid-CoA ligase (decanoate transport via vectoral Co-A coupling) (FACOAL100t2pp)
   ATP [cytosol] + CoA [cytosol] + Decanoate (n-C10:0) [periplasm] + H+ [periplasm] -> AMP [cytosol] + Decanoyl-CoA (n-C10:0CoA) [cytosol] + H+ [cytosol] + Diphosphate [cytosol]
   Genes: HMPREF0299_RS11160 or WP_050773671.1

6. Fatty-acid-CoA thioesterase (decanoate) (FACOAE100), EC 3.1.2.2
   Decanoyl-CoA (n-C10:0CoA) + H2O -> CoA + Decanoate (n-C10:0) + H+  (cytosol)

7. Fatty-acid-CoA ligase (dodecanoate transport via vectoral Co-A coupling) (FACOAL120t2pp)
   ATP [cytosol] + CoA [cytosol] + Dodecanoate (n-C12:0) [periplasm] + H+ [periplasm] -> AMP [cytosol] + Dodecanoyl-CoA (n-C12:0CoA) [cytosol] + H+ [cytosol] + Diphosphate [cytosol]
   Genes: HMPREF0299_RS11160 or WP_050773671.1

8. Fatty-acid-CoA thioesterase (dodecanoate) (FACOAE120), EC 3.1.2.2
   Dodecanoyl-CoA (n-C12:0CoA) + H2O -> CoA + Dodecanoate (n-C12:0) + H+  (cytosol)

9. Fatty-acid-CoA ligase (tetradecanoate transport via vectoral Co-A coupling) (FACOAL140t2pp)
   ATP [cytosol] + CoA [cytosol] + H+ [periplasm] + Tetradecanoate (n-C14:0) [periplasm] -> AMP [cytosol] + H+ [cytosol] + Diphosphate [cytosol] + Tetradecanoyl-CoA (n-C14:0CoA) [cytosol]
   Genes: HMPREF0299_RS11160 or WP_050773671.1

10. Fatty-acid-CoA thioesterase (tetradecanoate) (FACOAE140), EC 3.1.2.2
   H2O + Tetradecanoyl-CoA (n-C14:0CoA) -> CoA + H+ + Tetradecanoate (n-C14:0)  (cytosol)

11. Acyl-[acyl-carrier-protein] synthetase (n-C14:0) (AACPS1), EC 6.2.1.20
   Acyl carrier protein + ATP + Tetradecanoate (n-C14:0) -> AMP + Myristoyl-ACP (n-C14:0ACP) + Diphosphate  (cytosol)

12. Fatty-acid-CoA ligase (tetradecenoate transport via vectoral Co-A coupling) (FACOAL141t2pp)
   ATP [cytosol] + CoA [cytosol] + H+ [periplasm] + Tetradecenoate (n-C14:1) [periplasm] -> AMP [cytosol] + H+ [cytosol] + Diphosphate [cytosol] + Tetradecenoyl-CoA (n-C14:1CoA) [cytosol]
   Genes: HMPREF0299_RS11160 or WP_050773671.1

13. Fatty-acid-CoA thioesterase (tetradecenoate) (FACOAE141)
   H2O + Tetradecenoyl-CoA (n-C14:1CoA) -> CoA + H+ + Tetradecenoate (n-C14:1)  (cytosol)

14. Fatty-acid-CoA ligase (hexadecanoate transport via vectoral Co-A coupling) (FACOAL160t2pp)
   ATP [cytosol] + CoA [cytosol] + H+ [periplasm] + Hexadecanoate (n-C16:0) [periplasm] -> AMP [cytosol] + H+ [cytosol] + Palmitoyl-CoA (n-C16:0CoA) [cytosol] + Diphosphate [cytosol]
   Genes: HMPREF0299_RS11160 or WP_050773671.1

15. Fatty-acid-CoA thioesterase (hexadecanoate) (FACOAE160), EC 3.1.2.22
   H2O + Palmitoyl-CoA (n-C16:0CoA) -> CoA + H+ + Hexadecanoate (n-C16:0)  (cytosol)

16. Acyl-[acyl-carrier-protein] synthetase  (n-C16:0) (AACPS3), EC 6.2.1.20
   Acyl carrier protein + ATP + Hexadecanoate (n-C16:0) -> AMP + Palmitoyl-ACP (n-C16:0ACP) + Diphosphate  (cytosol)

17. Fatty-acid-CoA ligase (hexadecenoate transport via vectoral Co-A coupling) (FACOAL161t2pp)
   ATP [cytosol] + CoA [cytosol] + H+ [periplasm] + Hexadecenoate (n-C16:1) [periplasm] -> AMP [cytosol] + H+ [cytosol] + Hexadecenoyl-CoA (n-C16:1CoA) [cytosol] + Diphosphate [cytosol]
   Genes: HMPREF0299_RS11160 or WP_050773671.1

18. Fatty-acid-CoA thioesterase (hexadecenoate) (FACOAE161)
   H2O + Hexadecenoyl-CoA (n-C16:1CoA) -> CoA + H+ + Hexadecenoate (n-C16:1)  (cytosol)

19. Fatty-acid-CoA ligase (octadecanoate transport via vectoral Co-A coupling) (FACOAL180t2pp)
   ATP [cytosol] + CoA [cytosol] + H+ [periplasm] + Octadecanoate (n-C18:0) [periplasm] -> AMP [cytosol] + H+ [cytosol] + Diphosphate [cytosol] + Stearoyl-CoA (n-C18:0CoA) [cytosol]
   Genes: HMPREF0299_RS11160 or WP_050773671.1

20. Fatty-acid-CoA thioesterase (octadecanoate) (FACOAE180), EC 3.1.2.2
   H2O + Stearoyl-CoA (n-C18:0CoA) -> CoA + H+ + Octadecanoate (n-C18:0)  (cytosol)

21. Fatty-acid-CoA ligase (octadecenoate transport via vectoral Co-A coupling) (FACOAL181t2pp)
   ATP [cytosol] + CoA [cytosol] + H+ [periplasm] + Octadecenoate (n-C18:1) [periplasm] -> AMP [cytosol] + H+ [cytosol] + Octadecenoyl-CoA (n-C18:1CoA) [cytosol] + Diphosphate [cytosol]
   Genes: HMPREF0299_RS11160 or WP_050773671.1

22. Fatty-acid-CoA thioesterase (octadecenoate) (FACOAE181)
   H2O + Octadecenoyl-CoA (n-C18:1CoA) -> CoA + H+ + Octadecenoate (n-C18:1)  (cytosol)

23. Fatty-acid-CoA ligase (hexanoate transport via vectoral Co-A coupling) (FACOAL60t2pp)
   ATP [cytosol] + CoA [cytosol] + H+ [periplasm] + Hexanoate (n-C6:0) [periplasm] -> AMP [cytosol] + H+ [cytosol] + Hexanoyl-CoA (n-C6:0CoA) [cytosol] + Diphosphate [cytosol]
   Genes: HMPREF0299_RS11160 or WP_050773671.1

24. Fatty-acid-CoA thioesterase (hexanoate) (FACOAE60)
   H2O + Hexanoyl-CoA (n-C6:0CoA) -> CoA + H+ + Hexanoate (n-C6:0)  (cytosol)

25. Fatty-acid-CoA ligase (octanoate transport via vectoral Co-A coupling) (FACOAL80t2pp)
   ATP [cytosol] + CoA [cytosol] + H+ [periplasm] + Octanoate (n-C8:0) [periplasm] -> AMP [cytosol] + H+ [cytosol] + Octanoyl-CoA (n-C8:0CoA) [cytosol] + Diphosphate [cytosol]
   Genes: HMPREF0299_RS11160 or WP_050773671.1

26. Fatty-acid-CoA thioesterase (octanoate) (FACOAE80)
   H2O + Octanoyl-CoA (n-C8:0CoA) -> CoA + H+ + Octanoate (n-C8:0)  (cytosol)

27. Acyl-[acyl-carrier-protein] synthetase  (n-C8:0) (AACPS9), EC 6.2.1.
   Acyl carrier protein + ATP + Octanoate (n-C8:0) -> AMP + Octanoyl-ACP (n-C8:0ACP) + Diphosphate  (cytosol)

28. Glucosamine-1-phosphate N-acetyltransferase (G1PACT), EC 2.3.1.157
   Acetyl-CoA + D-Glucosamine 1-phosphate -> N-Acetyl-D-glucosamine 1-phosphate + CoA + H+  (cytosol)
   Genes: WP_005526990.1

29. UDP-N-acetylglucosamine diphosphorylase (UAGDP), EC 2.7.7.23
   N-Acetyl-D-glucosamine 1-phosphate + H+ + UTP -> Diphosphate + UDP-N-acetyl-D-glucosamine  (cytosol)
   Genes: WP_005526990.1

30. UDP-N-acetylglucosamine 1-carboxyvinyltransferase (UAGCVT), EC 2.5.1.7
   Phosphoenolpyruvate + UDP-N-acetyl-D-glucosamine -> Phosphate + UDP-N-acetyl-3-O-(1-carboxyvinyl)-D-glucosamine  (cytosol)
   Genes: murA

31. UDP-N-acetylenolpyruvoylglucosamine reductase (UAPGR), EC 1.3.1.98
   H+ + NADPH + UDP-N-acetyl-3-O-(1-carboxyvinyl)-D-glucosamine -> NADP+ + UDP-N-acetylmuramate  (cytosol)
   Genes: HMPREF0299_RS00825

32. UDP-N-acetylmuramoyl-L-alanine synthetase (UAMAS), EC 6.3.2.8
   L-Alanine + ATP + UDP-N-acetylmuramate -> ADP + H+ + Phosphate + UDP-N-acetylmuramoyl-L-alanine  (cytosol)
   Genes: murC

33. UDP-N-acetylmuramoyl-L-alanyl-D-glutamate synthetase (UAMAGS), EC 6.3.2.9
   ATP + D-Glutamate + UDP-N-acetylmuramoyl-L-alanine -> ADP + H+ + Phosphate + UDP-N-acetylmuramoyl-L-alanyl-D-glutamate  (cytosol)
   Genes: murD

34. UDP-N-acetylmuramoyl-L-alanyl-D-glutamyl-meso-2,6-diaminopimelate synthetase (UAAGDS), EC 6.3.2.13
   Meso-2,6-Diaminoheptanedioate + ATP + UDP-N-acetylmuramoyl-L-alanyl-D-glutamate -> ADP + H+ + Phosphate + UDP-N-acetylmuramoyl-L-alanyl-D-gamma-glutamyl-meso-2,6-diaminopimelate  (cytosol)
   Genes: HMPREF0299_RS00560 or HMPREF0299_RS07575

35. Alpha-D-glucose cytidylyltransferase (G1PCTYT), EC 2.7.7.33
   CTP + D-Glucose 1-phosphate + H+ <-> Diphosphate + CDP-glucose  (cytosol)

36. CDP glucose 4 6 dehydratase (CDPGLC46DH), EC 4.2.1.45
   CDP-glucose -> H2O + CDP-4-dehydro-6-deoxy-D-glucose  (cytosol)

37. CDP 4 dehydro 6 deoxyglucose reductase (CDP4D6DGLCRx)
   H+ + NADH + CDP-4-dehydro-6-deoxy-D-glucose -> H2O + NAD+ + CDP-4-dehydro-3-6-dideoxy-D-glucose  (cytosol)

38. CDP abequose synthase (CDPABEQS)
   H+ + NADH + CDP-4-dehydro-3-6-dideoxy-D-glucose -> NAD+ + CDP-abequose  (cytosol)

39. Glucose-1-phosphate thymidylyltransferase (G1PTT), EC 2.7.7.24
   DTTP + D-Glucose 1-phosphate + H+ -> DTDPglucose + Diphosphate  (cytosol)
   Genes: rfbA

40. DTDPglucose 4,6-dehydratase (TDPGDH), EC 4.2.1.46
   DTDPglucose -> DTDP-4-dehydro-6-deoxy-D-glucose + H2O  (cytosol)
   Genes: wzt or rfbB

41. DTDP-4-dehydrorhamnose 3,5-epimerase (TDPDRE), EC 5.1.3.13
   DTDP-4-dehydro-6-deoxy-D-glucose -> DTDP-4-dehydro-6-deoxy-L-mannose  (cytosol)

42. DTDP-4-dehydrorhamnose reductase (TDPDRR), EC 1.1.1.133
   DTDP-4-dehydro-6-deoxy-L-mannose + H+ + NADPH -> DTDP-L-rhamnose + NADP+  (cytosol)
   Genes: HMPREF0299_RS00745

43. UTP-glucose-1-phosphate uridylyltransferase (irreversible) (GALUi), EC 2.7.7.9
   D-Glucose 1-phosphate + H+ + UTP -> Diphosphate + UDPglucose  (cytosol)
   Genes: HMPREF0299_RS12205

44. UDPglucose 6-dehydrogenase (UDPGD), EC 1.1.1.22
   H2O + 2 NAD+ + UDPglucose -> 3 H+ + 2 NADH + UDP-D-glucuronate  (cytosol)
   Genes: HMPREF0299_RS01280

45. Glutamine-fructose-6-phosphate transaminase (GF6PTA), EC 2.6.1.16
   D-Fructose 6-phosphate + L-Glutamine -> D-Glucosamine 6-phosphate + L-Glutamate  (cytosol)
   Genes: glmS

46. Phosphoglucosamine mutase (PGAMT), EC 5.4.2.10
   D-Glucosamine 1-phosphate <-> D-Glucosamine 6-phosphate  (cytosol)

47. Glutamate racemase (GLUR), EC 5.1.1.3
   D-Glutamate <-> L-Glutamate  (cytosol)
   Genes: WP_005525570.1

48. Myo-inositol 1-phosphatase (MI1PP), EC 3.1.3.25
   H2O + 1D-myo-Inositol 1-phosphate -> Myo-Inositol + Phosphate  (cytosol)
   Genes: HMPREF0299_RS02820 or HMPREF0299_RS07315 or WP_005526225.1

49. Murein polymerizing transglycosylase (MPTGex)
   2 Undecaprenyl-diphospho-N-acetylmuramoyl-(N-acetylglucosamine)-L-ala-D-glu-meso-2,6-diaminopimeloyl-D-ala-D-ala -> 2 H+ + Two linked disacharide pentapeptide murein units (uncrosslinked, middle of chain) + 2 Undecaprenyl diphosphate  (extracellular space)
   Genes: HMPREF0299_RS03030

50. Murein crosslinking transpeptidase 1A:(A2pm->D-ala) (periplasm) (MCTP1Aex)
   Two linked disacharide pentapeptide murein units (uncrosslinked, middle of chain) -> D-Alanine + Two disacharide linked murein units, pentapeptide crosslinked tetrapeptide (A2pm->D-ala) (middle of chain)  (extracellular space)
   Genes: HMPREF0299_RS03030

51. Murein crosslinking transpeptidase 1B:(A2pm->A2pm) (periplasm) (MCTP1Bex)
   Two linked disacharide pentapeptide murein units (uncrosslinked, middle of chain) -> D-Alanyl-D-alanine + Two disacharide linked murein units, pentapeptide corsslinked tripeptide (A2pm->A2pm) (middle of chain)  (extracellular space)
   Genes: HMPREF0299_RS03030

52. Murein polymerizing transglycosylase 2 (three linked units) (MPTG2ex)
   Two linked disacharide pentapeptide murein units (uncrosslinked, middle of chain) + Undecaprenyl-diphospho-N-acetylmuramoyl-(N-acetylglucosamine)-L-ala-D-glu-meso-2,6-diaminopimeloyl-D-ala-D-ala -> H+ + Three linked disacharide pentapeptide murein units (uncrosslinked, middle of chain) + Undecaprenyl diphosphate  (extracellular space)
   Genes: HMPREF0299_RS03030

53. Murein crosslinking transpeptidase 1A:(A2pm->D-ala) (periplasm) (MCTP2Aex)
   Three linked disacharide pentapeptide murein units (uncrosslinked, middle of chain) -> 2 D-Alanine + Three disacharide linked murein units (pentapeptide crosslinked tetrapeptide (A2pm->D-ala) tetrapeptide corsslinked tetrapeptide (A2pm->D-ala)) (middle of chain)  (extracellular space)
   Genes: HMPREF0299_RS03030

54. O-antigen Acetyl-Transferase (OACT)
   Acetyl-CoA + Undecaprenyl diphosphate galactose-rhamnose-mannose-abequose -> CoA + Undecaprenyl diphosphate galactose-rhamnose-mannose-abequose-acetyl  (cytosol)

55. Undecaprenyl-diphosphatase (UDCPDP)
   H2O + Undecaprenyl diphosphate -> H+ + Phosphate + Undecaprenyl phosphate  (cytosol)
   Genes: WP_050773714.1

56. GDP-mannose phyrophosphatase (GDPMNP), EC 3.6.1.21
   GDP-D-mannose + H2O -> GMP + 2 H+ + D-Mannose 1-phosphate  (cytosol)

57. Mannose-1-phosphate guanylyltransferase (GDP) (MAN1PT2), EC 2.7.7.22
   GDP + H+ + D-Mannose 1-phosphate -> GDP-D-mannose + Phosphate  (cytosol)
   Genes: manB